bile acid biosynthesis, neutral pathway in Isoalcanivorax pacificus
Subsystem of Alcanivorax-pacificus (paromita98/RECONSTRUCTION-OF-GENOME-SCALE-METABOLIC-MODEL), a genome-scale metabolic model of Isoalcanivorax pacificus. It holds 25 reactions and 6 genes.

1. Androsterone:NAD+ oxidoreductase (rxn01793_c0), EC 1.1.1.213
   NAD + Androsterone <-> H+ + NADH + Androstanedione  (cytosol)
   Genes: NZ_CP004387_1_3398952_3399749

2. Androsterone:NADP+ oxidoreductase (rxn01794_c0), EC 1.1.1.213
   NADP + Androsterone <-> H+ + NADPH + Androstanedione  (cytosol)
   Genes: NZ_CP004387_1_3398952_3399749

3. Cholate:CoA ligase (AMP-forming) (rxn02014_c0), EC 6.2.1.7, 6.2.1.29
   ATP + CoA + Cholate -> PPi + AMP + Choloyl-CoA  (cytosol)

4. 3alpha,7alpha,12alpha-trihydroxy-5beta-cholanoyl-CoA:propanoyl-CoA C-acyltransferase (rxn02639_c0), EC 2.3.1.176, 2.3.1.154
   Propionyl-CoA + Choloyl-CoA <-> CoA + 3alpha,7alpha,12alpha-Trihydroxy-5beta-24-oxocholestanoyl-CoA  (cytosol)
   Genes: NZ_CP004387_1_1483149_1484333 or NZ_CP004387_1_3653973_3655148

5. Chenodeoxycholate:CoA ligase (AMP-forming) (rxn02794_c0), EC 6.2.1.7, 6.2.1.29
   ATP + CoA + Chenodiol -> PPi + AMP + Chenodeoxycholoyl-CoA  (cytosol)

6. Propanoyl-CoA:acetyl-CoA C-acyltransferase (rxn14138_c0), EC 2.3.1.176, 2.3.1.154
   Propionyl-CoA + Chenodeoxycholoyl-CoA <-> CoA + 3alpha,7alpha-Dihydroxy-5beta-24-oxocholestanoyl-CoA  (cytosol)
   Genes: NZ_CP004387_1_1483149_1484333 or NZ_CP004387_1_3653973_3655148

7. 3alpha,7alpha-Dihydroxy-5beta-cholestanate:CoA ligase (AMP-forming) (rxn03107_c0), EC 6.2.1.7, 6.2.1.29
   ATP + CoA + 3alpha,7alpha-Dihydroxy-5beta-cholestanate -> PPi + AMP + 3alpha,7alpha-Dihydroxy-5beta-cholestanoyl-CoA  (cytosol)

8. 3alpha,7alpha,12alpha-Trihydroxy-5beta-cholestanate:CoA ligase (AMP-forming) (rxn03145_c0), EC 6.2.1.7, 6.2.1.29
   ATP + CoA + 3alpha,7alpha,12alpha-Trihydroxy-5beta-cholestanate -> PPi + AMP + 3alpha,7alpha,12alpha-Trihydroxy-5beta-cholestanoyl-CoA  (cytosol)

9. 3alpha,7alpha,24-trihydroxy-5beta-cholestanoyl-CoA hydro-lyase [3alpha,7alpha-dihydroxy-5beta-cholest-24-enoyl-CoA-forming] (rxn03286_c0), EC 4.2.1.107
   H2O + 3alpha,7alpha-Dihydroxy-5beta-cholest-24-enoyl-CoA <-> 3alpha,7alpha,24-Trihydroxy-5beta-cholestanoyl-CoA  (cytosol)
   Genes: NZ_CP004387_1_2433341_2434168 or NZ_CP004387_1_3650918_3651676

10. (24R,25R)-3alpha,7alpha,12alpha,24-tetrahydroxy-5beta-cholestanoyl-CoA hydro-lyase (rxn03290_c0), EC 4.2.1.107
   3alpha,7alpha,12alpha,24-Tetrahydroxy-5beta-cholestanoyl-CoA <-> H2O + 3alpha,7alpha,12alpha-Trihydroxy-5beta-cholest-24-enoyl-CoA  (cytosol)
   Genes: NZ_CP004387_1_2433341_2434168 or NZ_CP004387_1_3650918_3651676

11. (24R,25R)-3alpha,7alpha,12alpha,24-tetrahydroxy-5beta-cholestanoyl-CoA hydro-lyase (rxn15496_c0), EC 4.2.1.107
   (24R,25R)-3alpha,7alpha,12alpha,24-Tetrahydroxy-5beta-cholestan-26- oyl-CoA <-> H2O + 3alpha,7alpha,12alpha-Trihydroxy-5beta-cholest-24-enoyl-CoA  (cytosol)
   Genes: NZ_CP004387_1_2433341_2434168 or NZ_CP004387_1_3650918_3651676

12. 3alpha,7alpha-Dihydroxy-5beta-cholestane:NAD+ oxidoreductase (B-specific) (rxn03292_c0), EC 1.1.1.213
   NAD + 5beta-Cholestane-3alpha,7alpha-diol <-> H+ + NADH + 7alpha-Hydroxy-5beta-cholestan-3-one  (cytosol)
   Genes: NZ_CP004387_1_3398952_3399749

13. 3alpha,7alpha-Dihydroxy-5beta-cholestane:NADP+ oxidoreductase (B-specific) (rxn03293_c0), EC 1.1.1.213
   NADP + 5beta-Cholestane-3alpha,7alpha-diol <-> H+ + NADPH + 7alpha-Hydroxy-5beta-cholestan-3-one  (cytosol)
   Genes: NZ_CP004387_1_3398952_3399749

14. 3alpha,7alpha,12alpha-Trihydroxy-5beta-cholestane:NAD+ oxidoreductase (B-specific) (rxn03295_c0), EC 1.1.1.213
   NAD + 3alpha,7alpha,12alpha-Trihydroxycoprostane <-> H+ + NADH + 7alpha,12alpha-Dihydroxy-5beta-cholestan-3-one  (cytosol)
   Genes: NZ_CP004387_1_3398952_3399749

15. 3alpha,7alpha,12alpha-Trihydroxy-5beta-cholestane:NADP+ oxidoreductase (B-specific) (rxn03296_c0), EC 1.1.1.213
   NADP + 3alpha,7alpha,12alpha-Trihydroxycoprostane <-> H+ + NADPH + 7alpha,12alpha-Dihydroxy-5beta-cholestan-3-one  (cytosol)
   Genes: NZ_CP004387_1_3398952_3399749

16. 4,8,12-Trimethyltridecanoyl-CoA:propanoyl-CoA C2-4,8,12-trimethyltridecanoyltransferase (rxn03636_c0), EC 2.3.1.176, 2.3.1.154
   Propionyl-CoA + 4,8,12-Trimethyltridecanoyl-CoA <-> CoA + 3-Oxopristanoyl-CoA  (cytosol)
   Genes: NZ_CP004387_1_1483149_1484333 or NZ_CP004387_1_3653973_3655148

17. (2S)-2-Methylacyl-CoA 2-epimerase (rxn06774_c0), EC 5.1.99.4
   (2S)-2-Methylacyl-CoA <-> (2R)-2-Methylacyl-CoA  (cytosol)
   Genes: NZ_CP004387_1_1479259_1478288

18. 3alpha-hydroxy-5alpha-pregnan-20-one:NADP+ 3-oxidoreductase(A-specific) (rxn14124_c0), EC 1.1.1.213
   H+ + NADPH + 5alpha-Pregnane-3,20-dione <-> NADP + 3-alpha-OH DHP  (cytosol)
   Genes: NZ_CP004387_1_3398952_3399749

19. 3alpha,21-dihydroxy-5alpha-pregnan-20-one:NADP+ 3-oxidoreductase(A-specific) (rxn14176_c0), EC 1.1.1.213
   H+ + NADPH + Allopregnane-21-ol-3,20-dione <-> NADP + 5-alpha-THDOC  (cytosol)
   Genes: NZ_CP004387_1_3398952_3399749

20. 3alpha,7alpha-dihydroxy-5beta-cholestanate:CoA ligase (AMP-forming) (rxn14212_c0), EC 6.2.1.7, 6.2.1.29
   3 H+ + ATP + CoA + 3alpha,7alpha-Dihydroxy-5beta-cholestanate -> PPi + AMP + (25R)-3alpha,7alpha-Dihydroxy-5beta-cholestanoyl-CoA  (cytosol)

21. 3alpha,7alpha-dihydroxy-5beta-cholestanoyl-CoA 25-epimerase (rxn14274_c0), EC 5.1.99.4
   (25R)-3alpha,7alpha-Dihydroxy-5beta-cholestanoyl-CoA <-> (25S)-3alpha,7alpha-Dihydroxy-5beta-cholestanoyl-CoA  (cytosol)
   Genes: NZ_CP004387_1_1479259_1478288

22. 3alpha,7alpha,12alpha-trihydroxy-5beta-cholestanoate:CoA ligase(AMP-forming) (rxn14296_c0), EC 6.2.1.7, 6.2.1.29
   ATP + CoA + 3alpha,7alpha,12alpha-Trihydroxy-5beta-cholestanate -> PPi + AMP + (25R)-3alpha,7alpha,12alpha-Trihydroxy-5beta-cholestan-26-oyl-CoA  (cytosol)

23. 3alpha,7alpha,12alpha-trihydroxy-5beta-cholestan-26-oyl-CoA25-epimerase (rxn14311_c0), EC 5.1.99.4
   3 H+ + (25R)-3alpha,7alpha,12alpha-Trihydroxy-5beta-cholestan-26-oyl-CoA <-> (25S)-3alpha,7alpha,12alpha-Trihydroxy-5beta-cholestan-26-oyl-CoA  (cytosol)
   Genes: NZ_CP004387_1_1479259_1478288

24. 5alpha-pregnane-3alpha,20alpha-diol:NADP+ oxidoreductase(A-specific) (rxn14375_c0), EC 1.1.1.213
   H+ + NADPH + Allopregnan-20alpha-ol-3-one <-> NADP + Allopregnane-3alpha,20alpha-diol  (cytosol)
   Genes: NZ_CP004387_1_3398952_3399749

25. 3alpha,7alpha,12alpha-Trihydroxy-5beta-cholestanate:CoA ligase (AMP-forming) (rxn15477_c0), EC 6.2.1.7, 6.2.1.29
   3 H+ + ATP + CoA + 3alpha,7alpha,12alpha-Trihydroxy-5beta-cholestanate -> PPi + AMP + (25S)-3alpha,7alpha,12alpha-Trihydroxy-5beta-cholestan-26-oyl-CoA  (cytosol)